One subsystem of BOFsensitivity_PA (jdtibochab/sensitivityAnalysis), a genome-scale metabolic model of an organism or community that the file does not name: 7 reactions and 5 genes.

- H2O + 3'-Phosphoadenylyl sulfate => Adenosine 5'-phosphosulfate + Phosphate in the cytosol. 3'-Phospho-5'-adenylyl sulfate 3'-phosphohydrolase (EC 3.1.3.7), encoded by (genemark_Scaffold_588-abinit-gene-0.8) or (maker_Scaffold_588-augustus-gene-0.31).
- H2O + HSO3 + O2 => H+ + Hydrogen peroxide + Sulfate in the cytosol. sulfite oxidase (EC 1.8.3.1), encoded by maker_Scaffold_512-augustus-gene-0.15.
- H2O + HSO3 + O2 => H+ + Hydrogen peroxide + Sulfate in the mitochondrion. sulfite oxidase, mitochondria (EC 1.8.3.1), encoded by maker_Scaffold_512-augustus-gene-0.15.
- 6 Reduced ferredoxin + 6 H+ + HSO3 => 6 Oxidized ferredoxin + 3 H2O + Hydrogen sulfide in the chloroplast. sulfite reductase (ferredoxin) (EC 1.8.7.1), encoded by maker_Scaffold_261-augustus-gene-0.39.
- HSO3 + Sulfur <=> H+ + Thiosulfate in the extracellular space. Thiosulfate formation, spontaneous, no gene assigned.
- Aryl sulfate + H2O => 2 H+ + Phenol + Sulfate in the cytosol. aryl-sulfate sulfohydrolase (EC 3.1.6.1), no gene assigned.
- 3'-Phosphoadenylyl sulfate + Phenol <=> Aryl sulfate + Adenosine 3',5'-bisphosphate in the cytosol. 3'-Phosphoadenylylsulfate:phenol sulfotransferase (EC 2.8.2.1), encoded by maker_Scaffold_851-augustus-gene-0.49.

Subsystem: Sulfur metabolism